Lactobacillus paracasei subsp. paracasei 8700:2 (Tjmoutinho/Lactobacillus): Taurine and hypotaurine metabolism
Organism: Lacticaseibacillus paracasei subsp. paracasei 8700:2
3 reactions and 4 genes.
The model file names no subsystems; reactions are grouped by the subsystem or pathway that their identifiers have in BiGG, VMH, KEGG or MetaCyc, so a group may be only a fragment of its pathway.

reaction | equation | compartment | EC | gene rule | PMID
rxn00225_c: ATP:acetate phosphotransferase | ATP + Acetate <-> ADP + Acetylphosphate | cytosol | 2.7.2.1, 2.7.2.15 | 537973_._8_._peg_._1312 or 537973_._8_._peg_._2174 | -
rxn00173_c: acetyl-CoA:phosphate acetyltransferase | Phosphate + Acetyl-CoA <-> CoA + Acetylphosphate | cytosol | 2.3.1.8 | 537973_._8_._peg_._897 | -
rxn14301_c: L-arginine:taurine amidinotransferase | L-Arginine + Taurine <-> Ornithine + Taurocyamine | cytosol | 2.1.4.1 | 537973_._8_._peg_._1556 | -